A KEGG organism pathway
Organism: Bacillus thuringiensis MC28 (Prokaryotes > Bacteria > Bacilli > Bacillus)
Derived from the reference map by orthology, which does not show that the pathway is active here.

Genes:
- MC28_3701: Exonuclease RecJ [K07462; EC 3.1.-.-]
- ssb (MC28_4705): Single-stranded DNA-binding protein [K03111]
- recF (MC28_4724): DNA replication and repair protein recF [K03629]
- recO (MC28_3589): DNA repair protein recO [K03584]
- recR (MC28_4740): recombination protein RecR [K06187]
- MC28_3865: DNA polymerase I [K02335; EC 2.7.7.7]
- ruvA (MC28_3713): Holliday junction ATP-dependent DNA helicase ruvA [K03550]
- ruvB (MC28_3712): Holliday junction DNA helicase B [K03551; EC 5.6.2.4]
- MC28_3078: ATP-dependent DNA helicase recG [K03655; EC 5.6.2.4]
- MC28_3685: Helicase, RecD/TraA [K03581; EC 3.1.11.5]
- MC28_3882: DNA polymerase III subunit alpha [K02337; EC 2.7.7.7]
- polC (MC28_3041): DNA polymerase III polC-type [K03763; EC 2.7.7.7]
- MC28_1884: DNA polymerase III, beta subunit [K02338; EC 2.7.7.7]
- MC28_4722: DNA polymerase III subunit beta [K02338; EC 2.7.7.7]
- MC28_4738: DNA polymerase III subunit gamma/tau [K02343; EC 2.7.7.7]
- MC28_3614: DNA polymerase III, delta subunit [K02340; EC 2.7.7.7]
- MC28_4746: DNA polymerase III, delta prime subunit [K02341; EC 2.7.7.7]
- MC28_2759: DNA polymerase III alpha subunit [K02342; EC 2.7.7.7]
- MC28_3091: primosomal protein N` [K04066; EC 5.6.2.4]

Name of this pathway: Homologous recombination - Bacillus thuringiensis MC28
KEGG pathway btm03440
Class: Genetic Information Processing > Replication and repair

Homologous recombination (HR) is essential for the accurate repair of DNA double-strand breaks (DSBs), potentially lethal lesions. HR takes place in the late S-G2 phase of the cell cycle and involves the generation of a single-stranded region of DNA, followed by strand invasion, formation of a Holliday junction, DNA synthesis using the intact strand as a template, branch migration and resolution. It is investigated that RecA/Rad51 family proteins play a central role. The breast cancer susceptibility protein Brca2 and the RecQ helicase BLM (Bloom syndrome mutated) are tumor suppressors that maintain genome integrity, at least in part, through HR.
